Cationic antimicrobial peptide (CAMP) resistance - Caulobacter sp. NIBR1757
KEGG pathway caub01503
Organism: Caulobacter sp. NIBR1757 (Prokaryotes > Bacteria > Alphaproteobacteria > Caulobacter)
The steps and any description are KEGG's general ones. This genome's genes are matched to them by orthology.
Only part of this genome's gene assignments is listed here.
Class: Human Diseases > Drug resistance: antimicrobial

Interactions and regulation (reference wiring, genes placed by orthology):
  mdtE group (mdtE, mexA, mdtA_2, mdtA_5) binds bepC.
  lpxA activates KDO2-lipid A.

Genes:
  lpxA (AMEJIAPC_01687): UDP-N-acetylglucosamine acyltransferase [K00677; EC 2.3.1.129]
  amiC_2 (AMEJIAPC_02513): N-acetylmuramoyl-L-alanine amidase [K01448; EC 3.5.1.28]
  mdtE (AMEJIAPC_00560): membrane fusion protein, multidrug efflux system [K03585]
  mexA (AMEJIAPC_01447): membrane fusion protein, multidrug efflux system [K03585]
  mdtA_2 (AMEJIAPC_02347): membrane fusion protein, multidrug efflux system [K03585]
  mdtA_5 (AMEJIAPC_03377): membrane fusion protein, multidrug efflux system [K03585]
  ppiA_1 (AMEJIAPC_00327): peptidyl-prolyl cis-trans isomerase A (cyclophilin A) [K03767; EC 5.2.1.8]
  degP (AMEJIAPC_03112): serine protease Do [K04771; EC 3.4.21.107]
  bepC (AMEJIAPC_01964): outer membrane protein [K12340]
